Lipoic acid metabolism - Streptomyces sp. JL2001
KEGG pathway stjl00785
Organism: Streptomyces sp. JL2001 (Prokaryotes > Bacteria > Actinomycetota > Streptomyces)
Projected from a reference pathway through KEGG orthologs, so not all of it need apply to this organism.
Only part of this genome's gene assignments is listed here.
Class: Metabolism > Metabolism of cofactors and vitamins

## Lipoic acid biosynthesis, plants and bacteria, octanoyl-ACP => dihydrolipoyl-E2/H (module M00881, complete in this genome)
1. Octanoyl-[acp] => [Lipoyl-carrier protein E2]-N6-octanoyl-L-lysine. Reaction R12427.
2. [Lipoyl-carrier protein E2]-N6-octanoyl-L-lysine => Enzyme N6-(dihydrolipoyl)lysine. [Lipoyl-carrier protein E2]-N6-octanoyl-L-lysine + [Fe-S] cluster scaffold protein carrying a [4Fe-4S]2+ cluster + 2 S-Adenosyl-L-methionine + 2 Reduced [2Fe-2S] ferredoxin + 8 H+ <=> Enzyme N6-(dihydrolipoyl)lysine + [Fe-S] cluster scaffold protein + 2 Hydrogen sulfide + 4 Fe2+ + 2 L-Methionine + 2 5'-Deoxyadenosine + 2 Oxidized [2Fe-2S] ferredoxin (R12423, EC 2.8.1.8). Catalysed by lipoyl synthase: lipA (ACE1OA_25025).
3. From the substrate of step 1: Octanoyl-[acp] => [Glycine cleavage system H]-N6-octanoyl-L-lysine. Reaction R12428.
4. [Glycine cleavage system H]-N6-octanoyl-L-lysine => Dihydrolipoylprotein. [Glycine cleavage system H]-N6-octanoyl-L-lysine + [Fe-S] cluster scaffold protein carrying a [4Fe-4S]2+ cluster + 2 S-Adenosyl-L-methionine + 2 Reduced [2Fe-2S] ferredoxin + 8 H+ <=> Dihydrolipoylprotein + [Fe-S] cluster scaffold protein + 2 Hydrogen sulfide + 4 Fe2+ + 2 L-Methionine + 2 5'-Deoxyadenosine + 2 Oxidized [2Fe-2S] ferredoxin (R12424, EC 2.8.1.8). Catalysed by lipoyl synthase: lipA.

## Glycine cleavage system (module M00621, partly present)
1. Glycine + Lipoylprotein => [Protein]-S8-aminomethyldihydrolipoyllysine + CO2. Reaction R03425.
2. [Protein]-S8-aminomethyldihydrolipoyllysine + Tetrahydrofolate <=> Dihydrolipoylprotein + 5,10-Methylenetetrahydrofolate + Ammonia (R04125, EC 2.1.2.10). Catalysed by glycine cleavage system T protein (aminomethyltransferase): gcvT (ACE1OA_10470).
3. Dihydrolipoylprotein <=> Lipoylprotein. Dihydrolipoylprotein + NAD+ <=> Lipoylprotein + NADH + H+ (R03815, EC 1.8.1.4). Catalysed by dihydrolipoyl dehydrogenase: lpdA (ACE1OA_17020), lpdA (ACE1OA_25100).
4. From the substrate of step 2: Glycine + Tetrahydrofolate => Ammonia + 5,10-Methylenetetrahydrofolate. Glycine + Tetrahydrofolate + NAD+ <=> 5,10-Methylenetetrahydrofolate + Ammonia + CO2 + NADH + H+ (R01221, EC 1.4.1.27). Catalysed by dihydrolipoyl dehydrogenase: lpdA; glycine cleavage system T protein (aminomethyltransferase): gcvT; glycine cleavage system H protein: gcvH (ACE1OA_10475).

## Further reactions
  Pyruvate + Thiamin diphosphate => 2-(alpha-Hydroxyethyl)thiamine diphosphate. Pyruvate + Thiamin diphosphate <=> 2-(alpha-Hydroxyethyl)thiamine diphosphate + CO2 (R00014, EC 1.2.4.1). Catalysed by pyruvate dehydrogenase E1 component subunit alpha: pdhA (ACE1OA_02765); pyruvate dehydrogenase E1 component: aceE (ACE1OA_23895), aceE (ACE1OA_25085).
  2-(alpha-Hydroxyethyl)thiamine diphosphate + Enzyme N6-(lipoyl)lysine <=> [Dihydrolipoyllysine-residue acetyltransferase] S-acetyldihydrolipoyllysine + Thiamin diphosphate (R03270, EC 1.2.4.1). Catalysed by pyruvate dehydrogenase E1 component subunit alpha: pdhA; pyruvate dehydrogenase E1 component: aceE.
  Enzyme N6-(dihydrolipoyl)lysine <=> Enzyme N6-(lipoyl)lysine. Enzyme N6-(dihydrolipoyl)lysine + NAD+ <=> Enzyme N6-(lipoyl)lysine + NADH + H+ (R07618, EC 1.8.1.4). Catalysed by dihydrolipoyl dehydrogenase: lpdA.
  Links Thiamin diphosphate + 3-Methyl-2-oxobutanoic acid and 2-Methyl-1-hydroxypropyl-ThPP. 3-Methyl-2-oxobutanoic acid + Thiamin diphosphate <=> 2-Methyl-1-hydroxypropyl-ThPP + CO2 (R07599, EC 1.2.4.4). Catalysed by 2-oxoisovalerate dehydrogenase E1 component subunit alpha: pdhA (ACE1OA_17770), pdhA (ACE1OA_17855).
  Links 2-Methyl-1-hydroxypropyl-ThPP + Enzyme N6-(lipoyl)lysine and Thiamin diphosphate + [Dihydrolipoyllysine-residue (2-methylpropanoyl)transferase] S-(2-methylpropanoyl)dihydrolipoyllysine. 2-Methyl-1-hydroxypropyl-ThPP + Enzyme N6-(lipoyl)lysine <=> [Dihydrolipoyllysine-residue (2-methylpropanoyl)transferase] S-(2-methylpropanoyl)dihydrolipoyllysine + Thiamin diphosphate (R07600, EC 1.2.4.4). Catalysed by 2-oxoisovalerate dehydrogenase E1 component subunit alpha: pdhA.
  Links Thiamin diphosphate + 4-Methyl-2-oxopentanoate and 3-Methyl-1-hydroxybutyl-ThPP. 4-Methyl-2-oxopentanoate + Thiamin diphosphate <=> 3-Methyl-1-hydroxybutyl-ThPP + CO2 (R07601, EC 1.2.4.4). Catalysed by 2-oxoisovalerate dehydrogenase E1 component subunit alpha: pdhA.
  Links 3-Methyl-1-hydroxybutyl-ThPP + Enzyme N6-(lipoyl)lysine and Thiamin diphosphate + [Dihydrolipoyllysine-residue (2-methylpropanoyl)transferase] S-(3-methylbutanoyl)dihydrolipoyllysine. 3-Methyl-1-hydroxybutyl-ThPP + Enzyme N6-(lipoyl)lysine <=> [Dihydrolipoyllysine-residue (2-methylpropanoyl)transferase] S-(3-methylbutanoyl)dihydrolipoyllysine + Thiamin diphosphate (R07602, EC 1.2.4.4). Catalysed by 2-oxoisovalerate dehydrogenase E1 component subunit alpha: pdhA.
  Links Thiamin diphosphate + (S)-3-Methyl-2-oxopentanoic acid and 2-Methyl-1-hydroxybutyl-ThPP. (S)-3-Methyl-2-oxopentanoic acid + Thiamin diphosphate <=> 2-Methyl-1-hydroxybutyl-ThPP + CO2 (R07603, EC 1.2.4.4). Catalysed by 2-oxoisovalerate dehydrogenase E1 component subunit alpha: pdhA.
  Links 2-Methyl-1-hydroxybutyl-ThPP + Enzyme N6-(lipoyl)lysine and Thiamin diphosphate + [Dihydrolipoyllysine-residue (2-methylpropanoyl)transferase] S-(2-methylbutanoyl)dihydrolipoyllysine. 2-Methyl-1-hydroxybutyl-ThPP + Enzyme N6-(lipoyl)lysine <=> [Dihydrolipoyllysine-residue (2-methylpropanoyl)transferase] S-(2-methylbutanoyl)dihydrolipoyllysine + Thiamin diphosphate (R07604, EC 1.2.4.4). Catalysed by 2-oxoisovalerate dehydrogenase E1 component subunit alpha: pdhA.

## Modules complete in this genome
  Lipoic acid biosynthesis, plants and bacteria, octanoyl-ACP => dihydrolipoyl-E2/H (M00881)
